# Cardiolipin Biosynthesis CL(a-15:0/a-17:0/21:0/24:0) (PW372535)

Organism: Homo sapiens
Category: Metabolic

## Reactions among these elements
1. Dihydroxyacetone phosphate + NADH => Glycerol 3-phosphate + NAD; catalysed by Glycerol-3-phosphate dehydrogenase [NAD(+)], cytoplasmic (GPD1)

## Proteins
Glycerol-3-phosphate dehydrogenase [NAD(+)], cytoplasmic (GPD1, P21695); 1-Acyl-sn-glycerol-3-phosphate acyltransferase epsilon (AGPAT5, Q9NUQ2); Phosphatidate cytidylyltransferase 2 (CDS2, O95674); CDP-diacylglycerol--glycerol-3-phosphate 3-phosphatidyltransferase, mitochondrial (PGS1, Q32NB8); Phosphatidylglycerophosphatase and protein-tyrosine phosphatase 1 (PTPMT1, Q8WUK0); Cardiolipin synthase (CRLS1, Q9UJA2); Glycerol-3-phosphate acyltransferase

## Genes in the diagram
GPAM

## Metabolites
Anteisoheptadecanoyl-CoA; Anteisopentadecanoyl-CoA; CDP-DG(a-15:0/a-17:0); Coenzyme A; Cytidine monophosphate; Cytidine triphosphate; Dihydroxyacetone phosphate; Glycerol 3-phosphate; Hydrogen Ion; NAD; NADH; PG(16:0/16:0); Phosphate; Pyrophosphate; Water

## Summary
Cardiolipin (CL) is an important component of the inner mitochondrial membrane where it constitutes about 20% of the total lipid composition. It is essential for the optimal function of numerous enzymes that are involved in mitochondrial energy metabolism (Wikipedia). Cardiolipin biosynthesis occurs mainly in the mitochondria, but there also exists an alternative synthesis route for CDP-diacylglycerol that takes place in the endoplasmic reticulum. This second route may supplement this pathway. All membrane-localized enzymes are coloured dark green in the image. First, dihydroxyacetone phosphate (or glycerone phosphate) from glycolysis is used by the cytosolic enzyme glycerol-3-phosphate dehydrogenase [NAD(+)] to synthesize sn-glycerol 3-phosphate. Second, the mitochondrial outer membrane enzyme glycerol-3-phosphate acyltransferase esterifies an acyl-group to the sn-1 position of sn-glycerol 3-phosphate to form 1-acyl-sn-glycerol 3-phosphate (lysophosphatidic acid or LPA). Third, the enzyme 1-acyl-sn-glycerol-3-phosphate acyltransferase converts LPA into phosphatidic acid (PA or 1,2-diacyl-sn-glycerol 3-phosphate) by esterifying an acyl-group to the sn-2 position of the glycerol backbone. PA is then transferred to the inner mitochondrial membrane to continue cardiolipin synthesis. Fourth, magnesium-dependent phosphatidate cytidylyltransferase catalyzes the conversion of PA into CDP-diacylglycerol. Fifth, CDP-diacylglycerol--glycerol-3-phosphate 3-phosphatidyltransferase synthesizes phosphatidylglycerophosphate (PGP). Sixth, phosphatidylglycerophosphatase and protein-tyrosine phosphatase dephosphorylates PGP to form phosphatidylglycerol (PG). Last, cardiolipin synthase catalyzes the synthesis of cardiolipin by transferring a phosphatidyl group from a second CDP-diacylglycerol to PG. It requires a divalent metal cation cofactor.

## References
PMID 16678169, PMID 21173190, PMID 22409430, PMID 18238778